Biotin metabolism in Shewanella baltica
Subsystem of Shewanella_baltica_S15_bc12__testmultiplegenomes_RAST_fbamodel_SEED_model (TheMEMOLab/SalmonMicrobialGenomeAtlas_SMGA), a genome-scale metabolic model of Shewanella baltica. It holds 6 reactions and 5 genes.
The model file names no subsystems; reactions are grouped by the subsystem or pathway that their identifiers have in BiGG, VMH, KEGG or MetaCyc, so a group may be only a fragment of its pathway.

reaction | equation | compartment | EC | gene rule | PMID
rxn00792_c0: Biotin:CoA ligase (AMP-forming) | ATP + BIOT → PPi + Biotinyl-5-AMP | cytosol_0 | 6.2.1.11, 6.3.4.10, 6.3.4.11 | Shewanella_baltica_S15_bc12__testmultiplegenomes.RAST.CDS.191 | -
rxn06864_c0: Biotinyl-5'-AMP:apo-[carboxylase] ligase (AMP-forming) | Biotinyl-5-AMP + Apo-[carboxylase] ⇌ AMP + H+ + Holo-[carboxylase] | cytosol_0 | 6.3.4.10, 6.3.4.11, 6.3.4.15 | Shewanella_baltica_S15_bc12__testmultiplegenomes.RAST.CDS.191 | -
rxn02297_c0: 6 Carboxyhexanoyl CoA L alanine C carboxyhexanoyltransferase decarboxylating | L-Alanine + H+ + Pimeloyl-CoA → CoA + CO2 + 8-Amino-7-oxononanoate | cytosol_0 | 2.3.1.47 | Shewanella_baltica_S15_bc12__testmultiplegenomes.RAST.CDS.1860 | -
rxn02312_c0: S-Adenosyl-L-methionine:8-amino-7-oxononanoate aminotransferase | S-Adenosyl-L-methionine + 8-Amino-7-oxononanoate ⇌ 7-8-Diaminononanoate + S-Adenosyl-4-methylthio-2-oxobutanoate | cytosol_0 | 2.6.1.62 | Shewanella_baltica_S15_bc12__testmultiplegenomes.RAST.CDS.1858 | -
rxn02277_c0: 7,8-Diaminononanoate:carbon-dioxide cyclo-ligase | ATP + CO2 + 7-8-Diaminononanoate → ADP + Phosphate + 3 H+ + Dethiobiotin | cytosol_0 | 6.3.3.3 | Shewanella_baltica_S15_bc12__testmultiplegenomes.RAST.CDS.1862 | -
rxn16573_c0: pimelyl acyl carrier protein methyl ester hydrolase | H2O + O-[S-(6-methoxycarbonylhexanoyl)pantetheine-4'-phosphoryl]-L-serine(1-) residue ⇌ Methanol + 7-Hydroxy-7-oxoheptanoyl-[acyl-carrier protein] | cytosol_0 | 3.1.1.85 | Shewanella_baltica_S15_bc12__testmultiplegenomes.RAST.CDS.4539 | -

Genes: Shewanella_baltica_S15_bc12__testmultiplegenomes.RAST.CDS.191, Shewanella_baltica_S15_bc12__testmultiplegenomes.RAST.CDS.1858, Shewanella_baltica_S15_bc12__testmultiplegenomes.RAST.CDS.1862, Shewanella_baltica_S15_bc12__testmultiplegenomes.RAST.CDS.1860, Shewanella_baltica_S15_bc12__testmultiplegenomes.RAST.CDS.4539